A KEGG organism pathway
Organism: Bradyrhizobium sp. BWC-3-1
Genes are placed on KEGG's reference pathway by orthology. The organism may not use every step.
Only part of this genome's gene assignments is listed here.

Reactions:
Acetyl-[acyl-carrier protein] + Malonyl-[acyl-carrier protein] => Acetoacetyl-[acp]. Acetyl-[acyl-carrier protein] + Malonyl-[acyl-carrier protein] <=> Acetoacetyl-[acp] + CO2 + Acyl-carrier protein (R04355, EC 2.3.1.41). Catalysed by 3-oxoacyl-[acyl-carrier-protein] synthase I: fabB (RX329_00290).
(3R)-3-Hydroxybutanoyl-[acyl-carrier protein] => But-2-enoyl-[acyl-carrier protein]. (3R)-3-Hydroxybutanoyl-[acyl-carrier protein] <=> But-2-enoyl-[acyl-carrier protein] + H2O (R04428, EC 4.2.1.59). Catalysed by 3-hydroxyacyl-[acyl-carrier protein] dehydratase / trans-2-decenoyl-[acyl-carrier protein] isomerase: fabA (RX329_00295), fabA (RX329_24510).
But-2-enoyl-[acyl-carrier protein] => Butyryl-[acp]. Butyryl-[acp] + NAD+ <=> But-2-enoyl-[acyl-carrier protein] + NADH + H+ (R04429, EC 1.3.1.9). Catalysed by enoyl-[acyl-carrier protein] reductase I: fabI (RX329_00285), fabI (RX329_13350), fabI (RX329_33080).
But-2-enoyl-[acyl-carrier protein] => Butyryl-[acp]. Butyryl-[acp] + NADP+ <=> But-2-enoyl-[acyl-carrier protein] + NADPH + H+ (R04430, EC 1.3.1.10). Catalysed by enoyl-[acyl-carrier protein] reductase I: fabI.
Butyryl-[acp] + Malonyl-[acyl-carrier protein] => 3-Oxohexanoyl-[acp]. Butyryl-[acp] + Malonyl-[acyl-carrier protein] <=> 3-Oxohexanoyl-[acp] + CO2 + Acyl-carrier protein (R04952, EC 2.3.1.41). Catalysed by 3-oxoacyl-[acyl-carrier-protein] synthase I: fabB.
(3R)-3-Hydroxyhexanoyl-[acyl-carrier protein] => trans-Hex-2-enoyl-[acp]. (3R)-3-Hydroxyhexanoyl-[acyl-carrier protein] <=> trans-Hex-2-enoyl-[acp] + H2O (R04954, EC 4.2.1.59). Catalysed by 3-hydroxyacyl-[acyl-carrier protein] dehydratase / trans-2-decenoyl-[acyl-carrier protein] isomerase: fabA.
trans-Hex-2-enoyl-[acp] => Hexanoyl-[acp]. Hexanoyl-[acp] + NAD+ <=> trans-Hex-2-enoyl-[acp] + NADH + H+ (R04955, EC 1.3.1.9). Catalysed by enoyl-[acyl-carrier protein] reductase I: fabI.
trans-Hex-2-enoyl-[acp] => Hexanoyl-[acp]. Hexanoyl-[acp] + NADP+ <=> trans-Hex-2-enoyl-[acp] + NADPH + H+ (R04956, EC 1.3.1.10). Catalysed by enoyl-[acyl-carrier protein] reductase I: fabI.
Hexanoyl-[acp] + Malonyl-[acyl-carrier protein] => 3-Oxooctanoyl-[acp]. Hexanoyl-[acp] + Malonyl-[acyl-carrier protein] <=> 3-Oxooctanoyl-[acp] + CO2 + Acyl-carrier protein (R04957, EC 2.3.1.41). Catalysed by 3-oxoacyl-[acyl-carrier-protein] synthase I: fabB.
(3R)-3-Hydroxyoctanoyl-[acyl-carrier protein] => trans-Oct-2-enoyl-[acp]. (3R)-3-Hydroxyoctanoyl-[acyl-carrier protein] <=> trans-Oct-2-enoyl-[acp] + H2O (R04537, EC 4.2.1.59). Catalysed by 3-hydroxyacyl-[acyl-carrier protein] dehydratase / trans-2-decenoyl-[acyl-carrier protein] isomerase: fabA.
trans-Oct-2-enoyl-[acp] => Octanoyl-[acp]. Octanoyl-[acp] + NAD+ <=> trans-Oct-2-enoyl-[acp] + NADH + H+ (R04958, EC 1.3.1.9). Catalysed by enoyl-[acyl-carrier protein] reductase I: fabI.
trans-Oct-2-enoyl-[acp] => Octanoyl-[acp]. Octanoyl-[acp] + NADP+ <=> trans-Oct-2-enoyl-[acp] + NADPH + H+ (R04959, EC 1.3.1.10). Catalysed by enoyl-[acyl-carrier protein] reductase I: fabI.
Octanoyl-[acp] + Malonyl-[acyl-carrier protein] => 3-Oxodecanoyl-[acp]. Octanoyl-[acp] + Malonyl-[acyl-carrier protein] <=> 3-Oxodecanoyl-[acp] + CO2 + Acyl-carrier protein (R04960, EC 2.3.1.41). Catalysed by 3-oxoacyl-[acyl-carrier-protein] synthase I: fabB.
(3R)-3-Hydroxydecanoyl-[acyl-carrier protein] => trans-Dec-2-enoyl-[acp]. (3R)-3-Hydroxydecanoyl-[acyl-carrier protein] <=> trans-Dec-2-enoyl-[acp] + H2O (R04535, EC 4.2.1.59). Catalysed by 3-hydroxyacyl-[acyl-carrier protein] dehydratase / trans-2-decenoyl-[acyl-carrier protein] isomerase: fabA.
trans-Dec-2-enoyl-[acp] => Decanoyl-[acp]. Decanoyl-[acp] + NAD+ <=> trans-Dec-2-enoyl-[acp] + NADH + H+ (R04961, EC 1.3.1.9). Catalysed by enoyl-[acyl-carrier protein] reductase I: fabI.
trans-Dec-2-enoyl-[acp] => Decanoyl-[acp]. Decanoyl-[acp] + NADP+ <=> trans-Dec-2-enoyl-[acp] + NADPH + H+ (R04962, EC 1.3.1.10). Catalysed by enoyl-[acyl-carrier protein] reductase I: fabI.
Decanoyl-[acp] + Malonyl-[acyl-carrier protein] => 3-Oxododecanoyl-[acp]. Decanoyl-[acp] + Malonyl-[acyl-carrier protein] <=> 3-Oxododecanoyl-[acp] + CO2 + Acyl-carrier protein (R04963, EC 2.3.1.41). Catalysed by 3-oxoacyl-[acyl-carrier-protein] synthase I: fabB.
(3R)-3-Hydroxydodecanoyl-[acyl-carrier protein] => trans-Dodec-2-enoyl-[acp]. (3R)-3-Hydroxydodecanoyl-[acyl-carrier protein] <=> trans-Dodec-2-enoyl-[acp] + H2O (R04965, EC 4.2.1.59). Catalysed by 3-hydroxyacyl-[acyl-carrier protein] dehydratase / trans-2-decenoyl-[acyl-carrier protein] isomerase: fabA.
trans-Dodec-2-enoyl-[acp] => Dodecanoyl-[acyl-carrier protein]. Dodecanoyl-[acyl-carrier protein] + NAD+ <=> trans-Dodec-2-enoyl-[acp] + NADH + H+ (R04724, EC 1.3.1.9). Catalysed by enoyl-[acyl-carrier protein] reductase I: fabI.
trans-Dodec-2-enoyl-[acp] => Dodecanoyl-[acyl-carrier protein]. Dodecanoyl-[acyl-carrier protein] + NADP+ <=> trans-Dodec-2-enoyl-[acp] + NADPH + H+ (R04725, EC 1.3.1.10). Catalysed by enoyl-[acyl-carrier protein] reductase I: fabI.
Dodecanoyl-[acyl-carrier protein] + Malonyl-[acyl-carrier protein] => 3-Oxotetradecanoyl-[acp]. Dodecanoyl-[acyl-carrier protein] + Malonyl-[acyl-carrier protein] <=> 3-Oxotetradecanoyl-[acp] + CO2 + Acyl-carrier protein (R04726, EC 2.3.1.41). Catalysed by 3-oxoacyl-[acyl-carrier-protein] synthase I: fabB.
(3R)-3-Hydroxytetradecanoyl-[acyl-carrier protein] => trans-Tetradec-2-enoyl-[acp]. (3R)-3-Hydroxytetradecanoyl-[acyl-carrier protein] <=> trans-Tetradec-2-enoyl-[acp] + H2O (R04568, EC 4.2.1.59). Catalysed by 3-hydroxyacyl-[acyl-carrier protein] dehydratase / trans-2-decenoyl-[acyl-carrier protein] isomerase: fabA.
trans-Tetradec-2-enoyl-[acp] => Tetradecanoyl-[acp]. Tetradecanoyl-[acp] + NAD+ <=> trans-Tetradec-2-enoyl-[acp] + NADH + H+ (R04966, EC 1.3.1.9). Catalysed by enoyl-[acyl-carrier protein] reductase I: fabI.
trans-Tetradec-2-enoyl-[acp] => Tetradecanoyl-[acp]. Tetradecanoyl-[acp] + NADP+ <=> trans-Tetradec-2-enoyl-[acp] + NADPH + H+ (R04967, EC 1.3.1.10). Catalysed by enoyl-[acyl-carrier protein] reductase I: fabI.
Tetradecanoyl-[acp] + Malonyl-[acyl-carrier protein] => 3-Oxohexadecanoyl-[acp]. Tetradecanoyl-[acp] + Malonyl-[acyl-carrier protein] <=> 3-Oxohexadecanoyl-[acp] + CO2 + Acyl-carrier protein (R04968, EC 2.3.1.41). Catalysed by 3-oxoacyl-[acyl-carrier-protein] synthase I: fabB.
(3R)-3-Hydroxypalmitoyl-[acyl-carrier protein] => trans-Hexadec-2-enoyl-[acp]. (3R)-3-Hydroxypalmitoyl-[acyl-carrier protein] <=> trans-Hexadec-2-enoyl-[acp] + H2O (R04544, EC 4.2.1.59). Catalysed by 3-hydroxyacyl-[acyl-carrier protein] dehydratase / trans-2-decenoyl-[acyl-carrier protein] isomerase: fabA.
trans-Hexadec-2-enoyl-[acp] => Hexadecanoyl-[acp]. Hexadecanoyl-[acp] + NAD+ <=> trans-Hexadec-2-enoyl-[acp] + NADH + H+ (R04969, EC 1.3.1.9). Catalysed by enoyl-[acyl-carrier protein] reductase I: fabI.
trans-Hexadec-2-enoyl-[acp] => Hexadecanoyl-[acp]. Hexadecanoyl-[acp] + NADP+ <=> trans-Hexadec-2-enoyl-[acp] + NADPH + H+ (R04970, EC 1.3.1.10). Catalysed by enoyl-[acyl-carrier protein] reductase I: fabI.
Acetyl-CoA => Malonyl-CoA. ATP + Acetyl-CoA + HCO3- <=> ADP + Orthophosphate + Malonyl-CoA (R00742, EC 6.4.1.2). Catalysed by acetyl-CoA carboxylase, biotin carboxylase subunit: accC (RX329_24720); acetyl-CoA carboxylase carboxyl transferase subunit beta: accD (RX329_00425).
Hexadecanoyl-[acp] => 3-Oxostearoyl-[acp]. Hexadecanoyl-[acp] + Malonyl-[acyl-carrier protein] <=> 3-Oxostearoyl-[acp] + Acyl-carrier protein + CO2 (R07762, EC 2.3.1.41). Catalysed by 3-oxoacyl-[acyl-carrier-protein] synthase I: fabB.
(2E)-Octadecenoyl-[acp] => Octadecanoyl-[acyl-carrier protein]. (2E)-Octadecenoyl-[acp] + NADH + H+ <=> Octadecanoyl-[acyl-carrier protein] + NAD+ (R07765, EC 1.3.1.9). Catalysed by enoyl-[acyl-carrier protein] reductase I: fabI.

This pathway is Fatty acid metabolism - Bradyrhizobium sp. BWC-3-1.
KEGG pathway brah01212
Class: Pathway map
